Cardiolipin Biosynthesis CL(15:0/i-18:0/i-19:0/i-20:0) (PW281563)

Organism: Mus musculus
Category: Metabolic
Propagated by homology from PW207101

Description:
Cardiolipin (CL) is an important component of the inner mitochondrial membrane where it constitutes about 20% of the total lipid composition. It is essential for the optimal function of numerous enzymes that are involved in mitochondrial energy metabolism (Wikipedia). Cardiolipin biosynthesis occurs mainly in the mitochondria, but there also exists an alternative synthesis route for CDP-diacylglycerol that takes place in the endoplasmic reticulum. This second route may supplement this pathway. All membrane-localized enzymes are coloured dark green in the image. First, dihydroxyacetone phosphate (or glycerone phosphate) from glycolysis is used by the cytosolic enzyme glycerol-3-phosphate dehydrogenase [NAD(+)] to synthesize sn-glycerol 3-phosphate. Second, the mitochondrial outer membrane enzyme glycerol-3-phosphate acyltransferase esterifies an acyl-group to the sn-1 position of sn-glycerol 3-phosphate to form 1-acyl-sn-glycerol 3-phosphate (lysophosphatidic acid or LPA). Third, the enzyme 1-acyl-sn-glycerol-3-phosphate acyltransferase converts LPA into phosphatidic acid (PA or 1,2-diacyl-sn-glycerol 3-phosphate) by esterifying an acyl-group to the sn-2 position of the glycerol backbone. PA is then transferred to the inner mitochondrial membrane to continue cardiolipin synthesis. Fourth, magnesium-dependent phosphatidate cytidylyltransferase catalyzes the conversion of PA into CDP-diacylglycerol. Fifth, CDP-diacylglycerol--glycerol-3-phosphate 3-phosphatidyltransferase synthesizes phosphatidylglycerophosphate (PGP). Sixth, phosphatidylglycerophosphatase and protein-tyrosine phosphatase dephosphorylates PGP to form phosphatidylglycerol (PG). Last, cardiolipin synthase catalyzes the synthesis of cardiolipin by transferring a phosphatidyl group from a second CDP-diacylglycerol to PG. It requires a divalent metal cation cofactor.

Proteins:
Glycerol-3-phosphate dehydrogenase [NAD(+)], cytoplasmic (Gpd1, P13707); Glycerol-3-phosphate dehydrogenase [NAD(+)], cytoplasmic (Gpd1, Q5DTS5); 1-Acyl-sn-glycerol-3-phosphate acyltransferase epsilon (Agpat5, Q9D1E8); 1-acyl-sn-glycerol-3-phosphate acyltransferase epsilon (Agpat5, Q8CGN6); Phosphatidate cytidylyltransferase 2 (Cds2, Q99L43); Phosphatidate cytidylyltransferase 2 (Cds2, Q6NSU1); CDP-diacylglycerol--glycerol-3-phosphate 3-phosphatidyltransferase, mitochondrial (Pgs1, Q8BHF7); CDP-diacylglycerol--glycerol-3-phosphate 3-phosphatidyltransferase, mitochondrial (Pgs1, Q8R4R7); Phosphatidylglycerophosphatase and protein-tyrosine phosphatase 1 (Ptpmt1, Q66GT5); Phosphatidylglycerophosphatase and protein-tyrosine phosphatase 1 (Ptpmt1, Q9D622); Glycerol-3-phosphate acyltransferase; Cardiolipin synthase

Genes in the diagram:
Gpam, Crls1

Metabolites:
CDP-DG(i-19:0/i-20:0); Coenzyme A; Cytidine monophosphate; Cytidine triphosphate; Dihydroxyacetone phosphate; Glycerol 3-phosphate; Hydrogen Ion; Isooctadecanoyl-CoA; LysoPA(15:0/0:0); NAD; NADH; Pentadecanoyl-CoA; PG(16:0/16:0); Phosphate; Pyrophosphate; Water

Reactions among these elements:
1. Dihydroxyacetone phosphate + NADH => Glycerol 3-phosphate + NAD; catalyst: Glycerol-3-phosphate dehydrogenase [NAD(+)], cytoplasmic (Gpd1)
2. Pentadecanoyl-CoA + Glycerol 3-phosphate => Coenzyme A + LysoPA(15:0/0:0); catalyst: Glycerol-3-phosphate acyltransferase (Gpam), glycerol-3-phosphate acyltransferase